Pentose and glucuronate interconversions in Staphylococcus aureus M1034
Subsystem of AGORA2 Staphylococcus aureus M1034, a genome-scale metabolic model of Staphylococcus aureus M1034, version 2.01. It holds 3 reactions and 3 genes.

1. L-arabinitol:NADP oxidoreductase, EC 1.1.1.21
   L-arabinitol + Nicotinamide adenine dinucleotide phosphate <-> L-arabinose + proton + Nicotinamide adenine dinucleotide phosphate - reduced  (cytosol)
   Genes: WUS_RS10270 or WUS_RS15515

2. L-ribulose-5-phosphate 3-epimerase, EC 5.1.3.22, 5.-.-.-
   L-Ribulose 5-phosphate <-> L-Xylulose 5-phosphate  (cytosol)
   Genes: 1169259.3.1873_38.peg

3. UDPglucoseNAD+ oxidoreductase, EC 1.1.1.22
   Water + 2 Nicotinamide adenine dinucleotide + UDPglucose <-> 3 proton + 2 Nicotinamide adenine dinucleotide - reduced + UDP-D-glucuronate  (cytosol)